Pathway: Teichoic acid biosynthesis - Lactiplantibacillus plantarum ZJ316
KEGG pathway lpt00552
Organism: Lactiplantibacillus plantarum ZJ316 (Prokaryotes > Bacteria > Bacilli > Lactiplantibacillus)
Projected from a reference pathway through KEGG orthologs, so not all of it need apply to this organism.
Class: Metabolism > Glycan biosynthesis and metabolism

Teichoic acids (TAs) are a class of cell surface glycopolymers found in the cell wall of Gram-positive bacteria. They are anionic polymers consisting of glycerol phosphate (GroP) or ribitol phosphate (RboP) repeat units linked by phosphodiester bonds. There are two types of teichoic acids: wall teichoic acid (WTA), which is attached to peptidoglycan by a disaccharide linkage unit, and lipoteichoic acid (LTA), which is attached to the plasma membrane by the Glc-DAG anchor. The repat units of both WTA and LTA may further be modified by glycosyl residues and/or D-alanine esters, generating structural variations.

Reactions:
  CDP-choline + (FucNAc4N)1 (GalNAc)2 (Glc)1 (Rib-ol)1 (P)1 (PP-Und)1 => (Cho)1 (FucNAc4N)1 (GalNAc)2 (Glc)1 (Rib-ol)1 (P)2 (PP-Und)1. CDP-choline + G13199 <=> CMP + G13200 (R12821, EC 2.7.8.-). Catalysed by lipopolysaccharide cholinephosphotransferase: licD (zj316_0895).
  di-trans,poly-cis-Undecaprenyl diphosphate => di-trans,poly-cis-Undecaprenyl phosphate. di-trans,poly-cis-Undecaprenyl diphosphate + H2O <=> di-trans,poly-cis-Undecaprenyl phosphate + Orthophosphate (R05627, EC 3.6.1.27). Catalysed by undecaprenyl-diphosphatase: uppP (zj316_0045); undecaprenyl-diphosphatase: zj316_1332.
  D-Alanine + (DAG)1 (Glc)2 (GlcNAc)1 (Gro)2 (*)1 (P)2 => (Ala)1 (DAG)1 (Glc)2 (GlcNAc)1 (Gro)2 (*)1 (P)2. ATP + D-Alanine + G13185 <=> AMP + Diphosphate + G13186 (R12812, EC 6.1.1.13). Catalysed by D-alanine--poly(phosphoribitol) ligase subunit 1: dltA (zj316_1981); membrane protein involved in D-alanine export: dltB (zj316_1980); D-alanine transfer protein: dltD (zj316_1978); D-alanine--poly(phosphoribitol) ligase subunit 2: dltC2 (zj316_1453), dltC1 (zj316_1979).
  D-Alanine + (DAG)1 (Gal)2 (Glc)1 (Gro)2 (*)1 (P)2 => (Ala)1 (DAG)1 (Gal)2 (Glc)1 (Gro)2 (*)1 (P)2. ATP + D-Alanine + G13192 <=> AMP + Diphosphate + G13193 (R12904, EC 6.1.1.13). Catalysed by D-alanine--poly(phosphoribitol) ligase subunit 1: dltA; membrane protein involved in D-alanine export: dltB; D-alanine transfer protein: dltD; D-alanine--poly(phosphoribitol) ligase subunit 2: dltC2, dltC1.
  UDP-N-acetyl-D-glucosamine + di-trans,poly-cis-Undecaprenyl phosphate => N-Acetyl-alpha-D-glucosaminyl-diphospho-ditrans,octacis-undecaprenol. UDP-N-acetyl-D-glucosamine + di-trans,poly-cis-Undecaprenyl phosphate <=> N-Acetyl-alpha-D-glucosaminyl-diphospho-ditrans,octacis-undecaprenol + UMP (R12859, EC 2.7.8.33). Catalysed by UDP-GlcNAc:undecaprenyl-phosphate/decaprenyl-phosphate GlcNAc-1-phosphate transferase: tagO (zj316_0795).
  N-Acetyl-alpha-D-glucosaminyl-diphospho-ditrans,octacis-undecaprenol + UDP-N-acetyl-D-mannosamine => N-Acetyl-beta-D-mannosaminyl-(1->4)-N-acetyl-alpha-D-glucosaminyl-diphospho-ditrans,octacis-undecaprenol. UDP-N-acetyl-D-mannosamine + N-Acetyl-alpha-D-glucosaminyl-diphospho-ditrans,octacis-undecaprenol <=> N-Acetyl-beta-D-mannosaminyl-(1->4)-N-acetyl-alpha-D-glucosaminyl-diphospho-ditrans,octacis-undecaprenol + UDP (R06129, EC 2.4.1.187). Catalysed by N-acetylglucosaminyldiphosphoundecaprenol N-acetyl-beta-D-mannosaminyltransferase: tagA (zj316_0709).
  CDP-glycerol + 4-O-[(2R)-1-Glycerophospho]-N-acetyl-beta-D-mannosaminyl-(1->4)-N-acetyl-alpha-D-glucosaminyl-diphospho-ditrans,octacis-undecaprenol => PolyGroP-WTA. n CDP-glycerol + 4-O-[(2R)-1-Glycerophospho]-N-acetyl-beta-D-mannosaminyl-(1->4)-N-acetyl-alpha-D-glucosaminyl-diphospho-ditrans,octacis-undecaprenol <=> n CMP + PolyGroP-WTA (R12861, EC 2.7.8.12). Catalysed by CDP-glycerol glycerophosphotransferase: tagB (zj316_1211), zj316_2p10, tagF1 (zj316_0467).
  PolyGroP-WTA + UDP-D-glucose => alpha-Glycosylated WTA. n UDP-D-glucose + PolyGroP-WTA <=> n UDP + alpha-Glycosylated WTA (R12862, EC 2.4.1.52). Catalysed by poly(glycerol-phosphate) alpha-glucosyltransferase: tagE1 (zj316_1318), tagE2 (zj316_1327), tagE3 (zj316_1328), tagE4 (zj316_2429), tagE5 (zj316_2714), tagE6 (zj316_2715).
  D-Alanine + alpha-Glycosylated WTA => (Ala)1 (Glc)1 (GlcNAc)1 (Gro)2 (ManNAc)1 (*)1 (P)2 (PP-Und)1. ATP + D-Alanine + alpha-Glycosylated WTA <=> AMP + Diphosphate + G13180 (R12863, EC 6.1.1.13). Catalysed by D-alanine--poly(phosphoribitol) ligase subunit 1: dltA; membrane protein involved in D-alanine export: dltB; D-alanine transfer protein: dltD; D-alanine--poly(phosphoribitol) ligase subunit 2: dltC2, dltC1.
  CDP-ribitol + Und-PP-GlcNAc-ManNAc-GroP-RboP => PolyRboP-WTA. n CDP-ribitol + Und-PP-GlcNAc-ManNAc-GroP-RboP <=> n CMP + PolyRboP-WTA (R12865, EC 2.7.8.47). Catalysed by CDP-ribitol ribitolphosphotransferase / teichoic acid ribitol-phosphate polymerase: tarL (zj316_1807).
  D-Alanine + beta-Glycosylated WTA => (Ala)1 (Glc)1 (GlcNAc)1 (Gro)1 (ManNAc)1 (Rib-ol)2 (*)1 (P)3 (PP-Und)1. ATP + D-Alanine + beta-Glycosylated WTA <=> AMP + Diphosphate + G13171 (R12867, EC 6.1.1.13). Catalysed by D-alanine--poly(phosphoribitol) ligase subunit 1: dltA; membrane protein involved in D-alanine export: dltB; D-alanine transfer protein: dltD; D-alanine--poly(phosphoribitol) ligase subunit 2: dltC2, dltC1.
  (GlcNAc)1 (Gro)2 (ManNAc)1 (P)2 (PP-Und)1 + CDP-ribitol => (GlcNAc)1 (Gro)2 (ManNAc)1 (Rib-ol)1 (*)1 (P)3 (PP-Und)1. n CDP-ribitol + G13172 <=> n CMP + G13173 (R12869, EC 2.7.8.14). Catalysed by CDP-ribitol ribitolphosphotransferase / teichoic acid ribitol-phosphate polymerase: tarL.
  D-Alanine + alpha-O-GlcNAcylated WTA => (Ala)1 (GlcNAc)2 (Gro)2 (ManNAc)1 (Rib-ol)1 (*)1 (P)3 (PP-Und)1. ATP + D-Alanine + alpha-O-GlcNAcylated WTA <=> AMP + Diphosphate + G13175 (R12871, EC 6.1.1.13). Catalysed by D-alanine--poly(phosphoribitol) ligase subunit 1: dltA; membrane protein involved in D-alanine export: dltB; D-alanine transfer protein: dltD; D-alanine--poly(phosphoribitol) ligase subunit 2: dltC2, dltC1.
  D-Alanine + beta-O-GlcNAcylated WTA => (Ala)1 (GlcNAc)2 (Gro)2 (ManNAc)1 (Rib-ol)1 (*)1 (P)3 (PP-Und)1. ATP + D-Alanine + beta-O-GlcNAcylated WTA <=> AMP + Diphosphate + G13177 (R12873, EC 6.1.1.13). Catalysed by D-alanine--poly(phosphoribitol) ligase subunit 1: dltA; membrane protein involved in D-alanine export: dltB; D-alanine transfer protein: dltD; D-alanine--poly(phosphoribitol) ligase subunit 2: dltC2, dltC1.
  D-Alanine + (GlcNAc)2 (Gro)2 (ManNAc)1 (Rib-ol)1 (*)1 (P)3 (PP-Und)1 => (Ala)1 (GlcNAc)2 (Gro)2 (ManNAc)1 (Rib-ol)1 (*)1 (P)3 (PP-Und)1. ATP + D-Alanine + G13178 <=> AMP + Diphosphate + G13179 (R12875, EC 6.1.1.13). Catalysed by D-alanine--poly(phosphoribitol) ligase subunit 1: dltA; membrane protein involved in D-alanine export: dltB; D-alanine transfer protein: dltD; D-alanine--poly(phosphoribitol) ligase subunit 2: dltC2, dltC1.
  UDP-N-acetyl-alpha-D-glucosamine => UDP-2-acetamido-4-dehydro-2,6-dideoxyglucose. UDP-N-acetyl-alpha-D-glucosamine <=> UDP-2-acetamido-4-dehydro-2,6-dideoxyglucose + H2O (R10266, EC 4.2.1.135). Catalysed by UDP-N-acetylglucosamine 4,6-dehydratase: cps9E (zj316_2p02).
  Phosphatidylglycerol + Glc2-DAG => GroP-Glc2DAG. Phosphatidylglycerol + Glc2-DAG <=> 1,2-Diacyl-sn-glycerol + GroP-Glc2DAG (R12900, EC 2.7.8.20). Catalysed by lipoteichoic acid synthase: zj316_1303, zj316_2501.
  Phosphatidylglycerol + GroP-Glc2DAG => Polyglycerolphosphate lipoteichoic acid. n Phosphatidylglycerol + GroP-Glc2DAG <=> n 1,2-Diacyl-sn-glycerol + Polyglycerolphosphate lipoteichoic acid (R12901). Catalysed by lipoteichoic acid synthase: zj316_1303, zj316_2501.
  UDP-D-glucose + 1,2-Diacyl-sn-glycerol => alpha-Glc-DAG. UDP-D-glucose + 1,2-Diacyl-sn-glycerol <=> UDP + alpha-Glc-DAG (R12902, EC 2.4.1.337). Catalysed by 1,2-diacylglycerol 3-alpha-glucosyltransferase: zj316_1297.
  UDP-D-galactose + alpha-Glc-DAG => GalGlc-DAG. UDP-D-galactose + alpha-Glc-DAG <=> UDP + GalGlc-DAG (R12903, EC 2.4.1.-). Catalysed by 1,2-diacylglycerol-3-alpha-glucose alpha-1,2-galactosyltransferase: zj316_1298.
  Phosphatidylglycerol + GroP-Gal-Glc-DAG => Polyglycerolphosphate lipoteichoic acid. n Phosphatidylglycerol + GroP-Gal-Glc-DAG <=> n 1,2-Diacyl-sn-glycerol + Polyglycerolphosphate lipoteichoic acid (R12813). Catalysed by lipoteichoic acid synthase: zj316_1303, zj316_2501.

Other genes on the map:
  zj316_2030: Transcriptional attenuator, cell envelope-related, LytR family [K01005; EC 2.7.8.-]
  zj316_0486: Transcriptional attenuator, cell envelope-related, LytR family [K01005; EC 2.7.8.-]
  zj316_0731: Transcriptional attenuator, cell envelope-related, LytR family [K01005; EC 2.7.8.-]
  zj316_1051: Transcriptional attenuator, cell envelope-related, LytR family [K01005; EC 2.7.8.-]
